mitoMAP (repaired Mouse-GEM GPR patch) (james-os/Metabolic-pipeline): Tryptophan Metabolism
Organism: Mus musculus
11 reactions and 16 genes.

1. TRPO2 L-Tryptophan + Oxygen --> L-Formylkynurenine, EC 1.13.11.11, 1.13.11.52
   Oxygen + L-Tryptophan → L-Formylkynurenine  (cytosol)
   Genes: Tdo2 or Ido1 or ENSG00000151790 or ENSG00000131203

2. FKYNH L-Formylkynurenine + H2O --> Formate + L-Kynurenine, EC 3.5.1.9
   L-Formylkynurenine + H2O → L-Kynurenine + Formate + H  (cytosol)
   Genes: Afmid or ENSG00000183077

3. KYN3OX L-Kynurenine + Oxygen + NADPH + H+ --> 3-Hydroxy-L-kynurenine + NADP+ + H2O, EC 1.14.13.9
   L-Kynurenine + H + NADPH + Oxygen → H2O + 3-Hydroxy-L-kynurenine + NADP  (cytosol)
   Genes: Kmo or ENSG00000117009

4. HKYNH 3-Hydroxy-L-kynurenine + H2O --> 3-Hydroxyanthranilate + L-Alanine, EC 3.7.1.3
   H2O + 3-Hydroxy-L-kynurenine ⇌ 3-Hydroxyanthranilate + L-Alanine  (cytosol)
   Genes: Kynu or ENSG00000115919

5. 3HAO 3-Hydroxyanthranilate + Oxygen --> 2-Amino-3-carboxymuconate semialdehyde, EC 1.13.11.6
   3-Hydroxyanthranilate + Oxygen → 2-Amino-3-carboxymuconate semialdehyde + H  (cytosol)
   Genes: Haao or ENSG00000162882

6. PCLAD 2-Amino-3-carboxymuconate semialdehyde --> 2-Aminomuconate semialdehyde + CO2, EC 4.1.1.45
   2-Amino-3-carboxymuconate semialdehyde + H → 2-Aminomuconate semialdehyde + CO2  (cytosol)
   Genes: Acmsd or ENSG00000153086

7. r0645 2-Aminomuconate semialdehyde + NAD+ + H2O --> 2-Aminomuconate + H+ + NADH
   2-Aminomuconate semialdehyde + H2O + NAD → 2-Aminomuconate + 2 H + NADH  (cytosol)
   Genes: unknown gene

8. AMCOXO 2-Aminomuconate + NADPH + H+ + H2O --> 2-Oxoadipate + Ammonia + NADP+, EC 1.5.1.-
   2-Aminomuconate + H2O + H + NADPH → 2-Oxoadipate + NADP + Ammonia  (cytosol)
   Genes: unknown gene

9. 2OXOADPTmB mitoMap oxodicarboxylate carrier (ODC) - oxoadipate (in) for oxoglutarate (out)
   2-Oxoadipate [cytosol] + Proton Motive Force [cytosol] + 2-Oxoglutarate [mitochondrion] + H [cytosol] → 2-Oxoadipate [mitochondrion] + Proton Motive Force [mitochondrion] + 2-Oxoglutarate [cytosol] + H [mitochondrion]
   Genes: Slc25a21 or ENSG00000183032

10. 2OXOADPTmC mitoMap oxodicarboxylate carrier (ODC) reverse - oxoadipate (out) for oxoglutarate (in)
   2-Oxoadipate [mitochondrion] + Proton Motive Force [cytosol] + 2-Oxoglutarate [cytosol] + H [cytosol] → 2-Oxoadipate [cytosol] + Proton Motive Force [mitochondrion] + 2-Oxoglutarate [mitochondrion] + H [mitochondrion]
   Genes: Slc25a21 or ENSG00000183032

11. AMCOXO2 mitoMap 2-Aminomuconate + NADH + H+ + H2O --> 2-Oxoadipate + NH3 + NAD+
   2-Aminomuconate + H2O + H + NADH → 2-Oxoadipate + NAD + Ammonia  (cytosol)
   Genes: unknown gene

Genes: Tdo2, Ido1, ENSG00000151790, ENSG00000131203, Afmid, ENSG00000183077, Kmo, ENSG00000117009, Kynu, ENSG00000115919, Haao, ENSG00000162882, Acmsd, ENSG00000153086, Slc25a21, ENSG00000183032